One subsystem of SRR9220567.asm1 (Gibbons-Lab/2021_microbiome_course_data), a genome-scale metabolic model of an organism or community that the file does not name: 5 reactions and 12 genes.
The model file names no subsystems; reactions are grouped by the subsystem or pathway that their identifiers have in BiGG, VMH, KEGG or MetaCyc, so a group may be only a fragment of its pathway.

1. 2-dehydro-3-deoxy-phosphogluconate aldolase, EC 4.1.3.16, 4.1.3.42
   4 Hydroxy 2 oxoglutarate <=> Glyoxylate + Pyruvate  (cytosol)
   Genes: k141_152_112 or k141_417_99
   Rhea 18169, 18170; KEGG R00470; MetaNetX MNXR97219

2. Glyoxylate oxidase
   Glyoxylate + H2O + Nicotinamide adenine dinucleotide => 2 H+ + Nicotinamide adenine dinucleotide - reduced + Oxalate  (cytosol)
   Genes: k141_429_13
   MetaNetX MNXR100304

3. Glycolate oxidase, EC 1.1.3.15
   Glycolate + O2 => Glyoxylate + Hydrogen peroxide  (cytosol)
   Genes: k141_148_36 or (k141_148_34 and k141_148_35) or (k141_148_34 and k141_148_35 and k141_148_36)
   Rhea 25311, 25312; KEGG R00475; MetaNetX MNXR100338

4. (3R)-3-Hydroxybutanoyl-CoA hydro-lyase, EC 4.2.1.55
   (R)-3-Hydroxybutyryl-CoA <=> Crotonoyl-CoA + H2O  (cytosol)
   Genes: k141_429_11 or k141_429_5 or k141_65_59 or k141_65_60
   MetaNetX MNXR94890

5. Tartronate semialdehyde reductase (NADP)
   2-Hydroxy-3-oxopropanoate + H+ + Nicotinamide adenine dinucleotide phosphate - reduced => (R)-Glycerate + Nicotinamide adenine dinucleotide phosphate  (cytosol)
   Genes: k141_352_95 or k141_407_23

Genes: k141_152_112, k141_417_99, k141_429_13, k141_148_36, k141_148_34, k141_148_35, k141_429_11, k141_429_5, k141_65_59, k141_65_60, k141_352_95, k141_407_23

Subsystem: Glyoxylate and dicarboxylate metabolism